Pathway: Teichoic acid biosynthesis - Cellulomonas sp. NTE-D12
KEGG pathway celn00552
Organism: Cellulomonas sp. NTE-D12 (Prokaryotes > Bacteria > Actinomycetota > Cellulomonas)
Genes are placed on KEGG's reference pathway by orthology. The organism may not use every step.
Only part of this genome's gene assignments is listed here.
Class: Metabolism > Glycan biosynthesis and metabolism

Teichoic acids (TAs) are a class of cell surface glycopolymers found in the cell wall of Gram-positive bacteria. They are anionic polymers consisting of glycerol phosphate (GroP) or ribitol phosphate (RboP) repeat units linked by phosphodiester bonds. There are two types of teichoic acids: wall teichoic acid (WTA), which is attached to peptidoglycan by a disaccharide linkage unit, and lipoteichoic acid (LTA), which is attached to the plasma membrane by the Glc-DAG anchor. The repat units of both WTA and LTA may further be modified by glycosyl residues and/or D-alanine esters, generating structural variations.

Reactions:
- di-trans,poly-cis-Undecaprenyl diphosphate => di-trans,poly-cis-Undecaprenyl phosphate. di-trans,poly-cis-Undecaprenyl diphosphate + H2O <=> di-trans,poly-cis-Undecaprenyl phosphate + Orthophosphate (R05627, EC 3.6.1.27). Catalysed by undecaprenyl-diphosphatase: uppP (CELD12_14950), bacA (CELD12_22000).
- UDP-D-glucose + 1,2-Diacyl-sn-glycerol => alpha-Glc-DAG. UDP-D-glucose + 1,2-Diacyl-sn-glycerol <=> UDP + alpha-Glc-DAG (R12902, EC 2.4.1.337). Catalysed by 1,2-diacylglycerol 3-alpha-glucosyltransferase: CELD12_08250.
